One subsystem of GCA_900447045.1 (dienerlab/2026_strain_course), a genome-scale metabolic model of an organism or community that the file does not name: 6 reactions and 1 gene.

1. ATP:NAD+ 2'-phosphotransferase, EC 2.7.1.23
   ATP + NAD => H+ + ADP + NADP  (cytosol)
   Genes: UAWH01000018_1_67

2. NAD kinase (GTP), EC 2.7.1.23
   NAD + GTP => H+ + NADP + GDP  (cytosol)
   Genes: UAWH01000018_1_67

3. NAD kinase (dATP), EC 2.7.1.23
   NAD + dATP => H+ + NADP + dADP  (cytosol)
   Genes: UAWH01000018_1_67

4. NAD kinase (dGTP), EC 2.7.1.23
   NAD + dGTP => H+ + NADP + dGDP  (cytosol)
   Genes: UAWH01000018_1_67

5. NAD kinase (dCTP), EC 2.7.1.23
   NAD + dCTP => H+ + NADP + dCDP  (cytosol)
   Genes: UAWH01000018_1_67

6. NAD kinase (dTTP), EC 2.7.1.23
   NAD + TTP => H+ + NADP + dTDP  (cytosol)
   Genes: UAWH01000018_1_67

Subsystem: PWY-8148